One subsystem of SR_LR (itsamit/BovineGut), a genome-scale metabolic model of an organism or community that the file does not name: 167 reactions and 127 genes.
The model file names no subsystems; reactions are grouped by the subsystem or pathway that their identifiers have in BiGG, VMH, KEGG or MetaCyc, so a group may be only a fragment of its pathway.

reaction | equation | compartment | EC | gene rule | PMID
Transport of dicarboxylates extracellular | H+ [extracellular space] + Fumarate [extracellular space] <-> Fumarate [c0sr] + H+ [c0sr] | several | 2.A.56.-.- | fig|6666666.1104745.peg.2548 | -
hydrogenase (ubiquinone-8: 2 protons) | H2 [c0sr] + Ubiquinone-8 [c0sr] + 2 H+ [c0sr] -> Ubiquinol-8 [c0sr] + 2 H+ [extracellular space] | several | 1.18.99.1 | (fig|6666666.1104745.peg.1752) and unknown genes | -
Transport of succinate extracellular | Succinate [c0sr] + H+ [c0sr] -> Succinate [extracellular space] + H+ [extracellular space] | several | 2.A.56.-.- | fig|6666666.1104745.peg.2548 | -
L-methionine R-oxide transport via ABC system | L-methionine R-oxide [extracellular space] + H2O [c0sr] + ATP [c0sr] -> L-methionine R-oxide [c0sr] + ADP [c0sr] + Phosphate [c0sr] + H+ [c0sr] | several | - | (fig|6666666.1104745.peg.1311 or fig|6666666.1104745.peg.1770) and (fig|6666666.1104745.peg.1313 or fig|6666666.1104745.peg.1769) and unknown gene | -
Lead (Pb+2) ABC transporter | Pb [c0sr] + H2O [c0sr] + ATP [c0sr] -> Pb [extracellular space] + ADP [c0sr] + Phosphate [c0sr] + H+ [c0sr] | several | - | fig|6666666.1104745.peg.1025 or fig|6666666.1104745.peg.927 or fig|6666666.1104745.peg.2806 or fig|6666666.1104745.peg.2805 or fig|6666666.1104745.peg.2233 or fig|6666666.1104745.peg.2466 | -
phosphate ABC transporter permease protein | PPi [extracellular space] + H+ [extracellular space] <-> PPi [c0sr] + H+ [c0sr] | several | - | fig|6666666.1104745.peg.2551 | -
salicin transport via PEP:Pyr PTS | Salicin [extracellular space] + Phosphoenolpyruvate [c0sr] <-> Salicin-6P [c0sr] + Pyruvate [c0sr] | several | - | (fig|6666666.1104745.peg.2294) and unknown gene and (fig|6666666.1104745.peg.2294) and (fig|6666666.1104745.peg.2294) and (fig|6666666.1104745.peg.1798) | -
D-glucosamine transport via PEP:Pyr PTS | GLUM [extracellular space] + Phosphoenolpyruvate [c0sr] <-> D-Glucosamine phosphate [c0sr] + Pyruvate [c0sr] | several | - | unknown gene and (fig|6666666.1104745.peg.1798) | -
D-fructose transport via PEP:Pyr PTS | D-Fructose [extracellular space] + Phosphoenolpyruvate [c0sr] <-> D-fructose-1-phosphate [c0sr] + Pyruvate [c0sr] | several | - | (fig|6666666.1104745.peg.1924) and unknown gene and (fig|6666666.1104745.peg.1924) and (fig|6666666.1104745.peg.1924) and (fig|6666666.1104745.peg.1798) | -
mannitol transport via PEP:Pyr PTS | D-Mannitol [extracellular space] + Phosphoenolpyruvate [c0sr] <-> D-mannitol-1-phosphate [c0sr] + Pyruvate [c0sr] | several | - | (fig|6666666.1104745.peg.1798) and (fig|6666666.1104745.peg.1478) and (fig|6666666.1104745.peg.1478) and unknown gene and (fig|6666666.1104745.peg.1478) | -
maltose transport via PEP:Pyr PTS | Maltose [extracellular space] + Phosphoenolpyruvate [c0sr] <-> maltose-6-phosphate [c0sr] + Pyruvate [c0sr] | several | - | unknown genes and (fig|6666666.1104745.peg.1798) and unknown gene | -
sucrose transport via PEP:Pyr PTS | Sucrose [extracellular space] + Phosphoenolpyruvate [c0sr] <-> 6-Phosphosucrose [c0sr] + Pyruvate [c0sr] | several | - | (fig|6666666.1104745.peg.1887) and (fig|6666666.1104745.peg.1887) and unknown gene and (fig|6666666.1104745.peg.1798) | -
Galactitol transport via PEP:Pyr PTS | Dulcose [extracellular space] + Phosphoenolpyruvate [c0sr] <-> Galactitol 1-phosphate [c0sr] + Pyruvate [c0sr] | several | - | (fig|6666666.1104745.peg.224) and (fig|6666666.1104745.peg.223) and unknown genes and (fig|6666666.1104745.peg.1798) | -
N-Acetyl-D-glucosamine transport via PEP:Pyr PTS | N-Acetyl-D-glucosamine [extracellular space] + Phosphoenolpyruvate [c0sr] <-> Pyruvate [c0sr] + N-Acetyl-D-glucosamine 6-phosphate [c0sr] | several | - | unknown gene and (fig|6666666.1104745.peg.2482 or fig|6666666.1104745.peg.2689) and (fig|6666666.1104745.peg.1798) and (fig|6666666.1104745.peg.2482 or fig|6666666.1104745.peg.2689) | -
arbutin transport via PEP:Pyr PTS | Ursin [extracellular space] + Phosphoenolpyruvate [c0sr] <-> Arbutin-6P [c0sr] + Pyruvate [c0sr] | several | - | (fig|6666666.1104745.peg.2294) and (fig|6666666.1104745.peg.1798) and (fig|6666666.1104745.peg.2294) and unknown gene and (fig|6666666.1104745.peg.2294) | -
D-sorbitol transport via PEP:Pyr PTS | Sorbitol [extracellular space] + Phosphoenolpyruvate [c0sr] <-> Sorbitol 6-phosphate [c0sr] + Pyruvate [c0sr] | several | - | (fig|6666666.1104745.peg.1866) and (fig|6666666.1104745.peg.1798) and unknown genes | -
D-mannose transport via PEP:Pyr PTS | D-Mannose [extracellular space] + Phosphoenolpyruvate [c0sr] <-> D-mannose-6-phosphate [c0sr] + Pyruvate [c0sr] | several | - | fig|6666666.1104745.peg.2115 or fig|6666666.1104745.peg.2223 or ((fig|6666666.1104745.peg.1798) and (fig|6666666.1104745.peg.2118) and (fig|6666666.1104745.peg.2116 or fig|6666666.1104745.peg.2224) and unknown gene and (fig|6666666.1104745.peg.2225 or fig|6666666.1104745.peg.2117)) | -
trehalose transport via PEP:Pyr PTS | TRHL [extracellular space] + Phosphoenolpyruvate [c0sr] <-> Trehalose 6-phosphate [c0sr] + Pyruvate [c0sr] | several | - | unknown genes and (fig|6666666.1104745.peg.1798) | -
Na plus Proline L symporter | L-Proline [extracellular space] + Na+ [extracellular space] <-> L-Proline [c0sr] + Na+ [c0sr] | several | - | fig|6666666.1104745.peg.1175 | -
Cadmium translocating P type ATPase | Cd2+ [c0sr] + H2O [c0sr] + ATP [c0sr] -> Cd2+ [extracellular space] + ADP [c0sr] + Phosphate [c0sr] + H+ [c0sr] | several | 3.6.3.3, 3.6.3.46, 3.A.3.-.- | fig|6666666.1104745.peg.1025 or fig|6666666.1104745.peg.927 or fig|6666666.1104745.peg.2806 or fig|6666666.1104745.peg.2805 or fig|6666666.1104745.peg.2233 or fig|6666666.1104745.peg.2466 | -
cadminum transport out via antiport | H+ [extracellular space] + K+ [extracellular space] + Cd2+ [c0sr] <-> H+ [c0sr] + K+ [c0sr] + Cd2+ [extracellular space] | several | - | fig|6666666.1104745.peg.1402 | -
Cob(1)alamin transport via ABC system | Cbl [extracellular space] + H2O [c0sr] + ATP [c0sr] -> Cbl [c0sr] + ADP [c0sr] + Phosphate [c0sr] + H+ [c0sr] | several | 3.6.3.33 | unknown gene and (fig|6666666.1104745.peg.2416) and unknown genes | -
H2Ot5 | H2O [c0sr] -> H2O [extracellular space] | several | - | unknown gene | -
Na plus glutamate symport | L-Glutamate [extracellular space] + Na+ [extracellular space] <-> L-Glutamate [c0sr] + Na+ [c0sr] | several | - | fig|6666666.1104745.peg.1319 or fig|6666666.1104745.peg.2194 or fig|6666666.1104745.peg.1140 or fig|6666666.1104745.peg.2220 | -
GLUt2 | L-Glutamate [extracellular space] + H+ [extracellular space] <-> L-Glutamate [c0sr] + H+ [c0sr] | several | - | fig|6666666.1104745.peg.1319 | -
L-arabinose transport via proton symport | L-Arabinose [extracellular space] + H+ [extracellular space] <-> H+ [c0sr] + L-Arabinose [c0sr] | several | - | fig|6666666.1104745.peg.1987 | -
chromate transport out via proton antiport | chromate [c0sr] + H+ [extracellular space] <-> chromate [extracellular space] + H+ [c0sr] | several | 2.A.51.-.- | fig|6666666.1104745.peg.477 or fig|6666666.1104745.peg.476 | -
transport of (r)-3-hydroxybutanoate [extraorganism-cytosol](passive) | (R)-3-Hydroxybutanoate [extracellular space] <-> (R)-3-Hydroxybutanoate [c0sr] | several | - | fig|6666666.1104745.peg.1742 | -
D gluconate transport via proton symport reversible | GLCN [extracellular space] + H+ [extracellular space] <-> GLCN [c0sr] + H+ [c0sr] | several | - | fig|6666666.1104745.peg.2706 | -
Ammonia transport via diffusion | NH3 [extracellular space] <-> NH3 [c0sr] | several | - | fig|6666666.1104745.peg.104 | -
NMN permease | Nicotinamide ribonucleotide [extracellular space] <-> Nicotinamide ribonucleotide [c0sr] | several | - | fig|6666666.1104745.peg.2952 | -
nonpolar amino acid transporting ATPase | L-Methionine [extracellular space] + H2O [c0sr] + ATP [c0sr] -> ADP [c0sr] + Phosphate [c0sr] + L-Methionine [c0sr] + H+ [c0sr] | several | 3.6.3.22 | (fig|6666666.1104745.peg.1770 or fig|6666666.1104745.peg.1311) and (fig|6666666.1104745.peg.1313 or fig|6666666.1104745.peg.1769) and unknown gene | -
cytochrome oxidase bo3 (ubiquinol-8: 2.5 protons) | 0.5 O2 [c0sr] + 2.5 H+ [c0sr] + Ubiquinol-8 [c0sr] -> H2O [c0sr] + 2.5 H+ [extracellular space] + Ubiquinone-8 [c0sr] | several | - | ((fig|6666666.1104745.peg.1751) and (fig|6666666.1104745.peg.1752)) or (unknown gene and (fig|6666666.1104745.peg.1578) and unknown genes and (fig|6666666.1104745.peg.1750) and unknown genes | -
Pantothenate sodium symporter | PAN [extracellular space] + Na+ [extracellular space] <-> PAN [c0sr] + Na+ [c0sr] | several | - | fig|6666666.1104745.peg.1916 | -
D-xylose transport in via proton symport | Xylose [extracellular space] + H+ [extracellular space] <-> H+ [c0sr] + Xylose [c0sr] | several | - | fig|6666666.1104745.peg.1987 | -
D methionine transport via ABC system | D-Methionine [extracellular space] + H2O [c0sr] + ATP [c0sr] -> D-Methionine [c0sr] + ADP [c0sr] + Phosphate [c0sr] + H+ [c0sr] | several | 7.4.2.j | (fig|6666666.1104745.peg.1770 or fig|6666666.1104745.peg.1311) and (fig|6666666.1104745.peg.1313 or fig|6666666.1104745.peg.1769) and unknown gene | -
Aspartate-H+ symport | L-Aspartate [extracellular space] + H+ [extracellular space] <-> L-Aspartate [c0sr] + H+ [c0sr] | several | - | unknown gene and (fig|6666666.1104745.peg.2548) | -
L-alanine transport in via proton symport | L-Alanine [extracellular space] + H+ [extracellular space] <-> L-Alanine [c0sr] + H+ [c0sr] | several | - | fig|6666666.1104745.peg.2549 | -
Xanthine ion-coupled transport | XAN [extracellular space] + H+ [extracellular space] <-> XAN [c0sr] + H+ [c0sr] | several | 2.A.40.-.- | fig|6666666.1104745.peg.2647 | -
NADH dehydrogenase (ubiquinone-8 & 3.5 protons) | NADH [c0sr] + 4.5 H+ [c0sr] + Ubiquinone-8 [c0sr] <-> NAD [c0sr] + 3.5 H+ [extracellular space] + Ubiquinol-8 [c0sr] | several | 1.6.5.3 | unknown gene and (fig|6666666.1104745.peg.23) and unknown gene and (fig|6666666.1104745.peg.24) and unknown genes | -
L-asparagine transport in via proton symport | L-Asparagine [extracellular space] + H+ [extracellular space] <-> L-Asparagine [c0sr] + H+ [c0sr] | several | - | fig|6666666.1104745.peg.2548 | -
ATP phosphohydrolase vitamin B12 importing | Vitamin B12r [extracellular space] + H2O [c0sr] + ATP [c0sr] -> Vitamin B12r [c0sr] + ADP [c0sr] + Phosphate [c0sr] + H+ [c0sr] | several | 3.6.3.33 | unknown genes and (fig|6666666.1104745.peg.2416) | -
D alanine transport via proton symport | D-Alanine [extracellular space] + H+ [extracellular space] <-> D-Alanine [c0sr] + H+ [c0sr] | several | 2.A.3.1.- | fig|6666666.1104745.peg.2549 | -
D-galactose transport in via proton symport | Galactose [extracellular space] + H+ [extracellular space] <-> H+ [c0sr] + Galactose [c0sr] | several | - | fig|6666666.1104745.peg.1987 or fig|6666666.1104745.peg.820 or fig|6666666.1104745.peg.859 or fig|6666666.1104745.peg.2095 | -
Na+/malate symporter | L-Malate [extracellular space] + Na+ [extracellular space] <-> L-Malate [c0sr] + Na+ [c0sr] | several | - | fig|6666666.1104745.peg.1792 | -
Maltose permease MAL31 | H+ [extracellular space] + L-Malate [extracellular space] <-> H+ [c0sr] + L-Malate [c0sr] | several | 2.A.56.-.- | fig|6666666.1104745.peg.2548 or fig|6666666.1104745.peg.1792 | -
Inorganic phosphate transporter | Phosphate [extracellular space] + H+ [extracellular space] -> Phosphate [c0sr] + H+ [c0sr] | several | 2.A.20.-.- | fig|6666666.1104745.peg.2551 | -
ZN2t4 | Zn2+ [c0sr] + K+ [extracellular space] + H+ [extracellular space] <-> Zn2+ [extracellular space] + K+ [c0sr] + H+ [c0sr] | several | - | fig|6666666.1104745.peg.1402 | -
zinc transport via ABC system | H2O [c0lr] + ATP [c0lr] + Zn2+ [extracellular space] -> Zn2+ [c0lr] + ADP [c0lr] + Phosphate [c0lr] + H+ [c0lr] | several | 3.A.1.15.-, 7.2.2.s | unknown genes and (fig|6666666.1104740.peg.147) | -
L-tryptophan transport in via proton symport | L-Tryptophan [extracellular space] + H+ [extracellular space] <-> L-Tryptophan [c0sr] + H+ [c0sr] | several | 2.A.3.1.- | fig|6666666.1104745.peg.2698 | -
sulfate transporting ATPase | Sulfate [extracellular space] + H2O [c0sr] + ATP [c0sr] -> ADP [c0sr] + Phosphate [c0sr] + Sulfate [c0sr] + H+ [c0sr] | several | 3.6.3.25 | (fig|6666666.1104745.peg.1305) and (fig|6666666.1104745.peg.1306) and (fig|6666666.1104745.peg.1302) and (fig|6666666.1104745.peg.1301) | -
ATP phosphohydrolase ferric ion transporting | fe3 [extracellular space] + H2O [c0sr] + ATP [c0sr] -> fe3 [c0sr] + ADP [c0sr] + Phosphate [c0sr] + H+ [c0sr] | several | 3.6.3.30, 7.2.2.e | unknown gene | -
Proton sodium antiport | H+ [c0sr] + Na+ [extracellular space] <-> H+ [extracellular space] + Na+ [c0sr] | several | - | fig|6666666.1104745.peg.1549 or ((fig|6666666.1104745.peg.1549) and unknown gene) | -
Nitrate reductase (Menaquinol-8) | Nitrate [c0sr] + 2 H+ [c0sr] + Menaquinol 8 [c0sr] <-> H2O [c0sr] + 2 H+ [extracellular space] + Nitrite [c0sr] + Menaquinone 8 [c0sr] | several | - | (fig|6666666.1104745.peg.1563) and (fig|6666666.1104745.peg.1562) and (fig|6666666.1104745.peg.1565) and (fig|6666666.1104745.peg.1564) | -
cobalt transport in/out via permease (no H+) | Co2+ [c0sr] <-> Co2+ [extracellular space] | several | - | fig|6666666.1104745.peg.1431 | -
cobalt transport in/out via permease (no H+) | Co2+ [c0lr] <-> Co2+ [extracellular space] | several | - | fig|6666666.1104740.peg.1951 | -
Nitrate reductase (Ubiquinol-8) | 2 H+ [c0sr] + Nitrate [c0sr] + Ubiquinol-8 [c0sr] -> H2O [c0sr] + 2 H+ [extracellular space] + Nitrite [c0sr] + Ubiquinone-8 [c0sr] | several | 1.7.99.4 | (fig|6666666.1104745.peg.1565) and (fig|6666666.1104745.peg.1562) and (fig|6666666.1104745.peg.1563) and (fig|6666666.1104745.peg.1564) | -
L-methionine S-oxide transport via ABC system | L-Methionine S-oxide [extracellular space] + H2O [c0sr] + ATP [c0sr] -> ADP [c0sr] + Phosphate [c0sr] + H+ [c0sr] + L-Methionine S-oxide [c0sr] | several | - | (fig|6666666.1104745.peg.1769 or fig|6666666.1104745.peg.1313) and (fig|6666666.1104745.peg.1770 or fig|6666666.1104745.peg.1311) and unknown gene | -
Transport of a ketoglutarate extracellular | 2-Oxoglutarate [extracellular space] + H+ [extracellular space] <-> 2-Oxoglutarate [c0sr] + H+ [c0sr] | several | 2.A.1.6.- | fig|6666666.1104745.peg.1792 | -
Mercury (Hg+2) ABC transporter | Hg2+ [c0sr] + H2O [c0sr] + ATP [c0sr] -> Hg2+ [extracellular space] + ADP [c0sr] + Phosphate [c0sr] + H+ [c0sr] | several | - | fig|6666666.1104745.peg.2466 or fig|6666666.1104745.peg.2805 or fig|6666666.1104745.peg.2233 or fig|6666666.1104745.peg.927 or fig|6666666.1104745.peg.1025 or fig|6666666.1104745.peg.2806 | -
D glucose transport via PEP Pyr PTS | D-Glucose [extracellular space] + Phosphoenolpyruvate [c0sr] -> Pyruvate [c0sr] + D-glucose-6-phosphate [c0sr] | several | - | unknown genes and (fig|6666666.1104745.peg.1798) and unknown gene | - Closed in the default model.
cytochrome oxidase bd (menaquinol-8: 2 protons) | 0.5 O2 [c0sr] + 2 H+ [c0sr] + Menaquinol 8 [c0sr] -> H2O [c0sr] + 2 H+ [extracellular space] + Menaquinone 8 [c0sr] | several | - | fig|6666666.1104745.peg.1752 or fig|6666666.1104745.peg.1751 or fig|6666666.1104745.peg.1578 | -
Hypoxanthine ion-coupled transport | HYXN [extracellular space] + H+ [extracellular space] <-> H+ [c0sr] + HYXN [c0sr] | several | - | fig|6666666.1104745.peg.1508 or fig|6666666.1104745.peg.1926 | -
thiosulfate transport via ABC system | H2S2O3 [extracellular space] + H2O [c0sr] + ATP [c0sr] -> ADP [c0sr] + Phosphate [c0sr] + H+ [c0sr] + H2S2O3 [c0sr] | several | 3.6.3.25, 7.3.2.d | fig|6666666.1104745.peg.1306 or fig|6666666.1104745.peg.1301 | -
TYRt6 | L-Tyrosine [extracellular space] + H+ [extracellular space] <-> H+ [c0sr] + L-Tyrosine [c0sr] | several | 2.A.3.1.- | fig|6666666.1104745.peg.2698 | -
Biotin ABC transporter | BIOT [extracellular space] + H2O [c0sr] + ATP [c0sr] -> ADP [c0sr] + Phosphate [c0sr] + H+ [c0sr] + BIOT [c0sr] | several | - | fig|6666666.1104745.peg.981 or fig|6666666.1104745.peg.2445 | -
potassium transport out via proton antiport | H+ [extracellular space] + K+ [c0sr] <-> H+ [c0sr] + K+ [extracellular space] | several | 2.A.37.-.- | fig|6666666.1104745.peg.1418 | -
O2 transport via diffusion | O2 [extracellular space] -> O2 [c0sr] | several | - | unknown gene | - Closed in the default model.
Vitamin ABC transport | Vitamin B12 [extracellular space] + H2O [c0sr] + ATP [c0sr] -> Vitamin B12 [c0sr] + ADP [c0sr] + Phosphate [c0sr] + H+ [c0sr] | several | - | unknown genes and (fig|6666666.1104745.peg.2416) | -
Uracil permease | Uracil [extracellular space] + H+ [extracellular space] <-> H+ [c0sr] + Uracil [c0sr] | several | 2.A.40.-.- | fig|6666666.1104745.peg.2555 | -
Potassium uptake | K+ [extracellular space] <-> K+ [c0sr] | several | 1.A.1.-.- | fig|6666666.1104745.peg.2580 | -
PHEt6 | L-Phenylalanine [extracellular space] + H+ [extracellular space] <-> L-Phenylalanine [c0sr] + H+ [c0sr] | several | 2.A.3.1.- | (fig|6666666.1104745.peg.2698) and unknown gene | -
cellobiose transport via PEP:Pyr PTS | CELB [extracellular space] + Phosphoenolpyruvate [c0sr] -> Pyruvate [c0sr] + cellobiose 6-phoshate [c0sr] | several | - | ((fig|6666666.1104745.peg.2229) and (fig|6666666.1104745.peg.2231 or fig|6666666.1104745.peg.2227)) or fig|6666666.1104745.peg.2228 | - Closed in the default model.
L lysine transport out via proton antiport reversible | L-Lysine [c0sr] + H+ [extracellular space] <-> L-Lysine [extracellular space] + H+ [c0sr] | several | - | fig|6666666.1104745.peg.671 | -
L-lysine reversible transport via proton symport | L-Lysine [extracellular space] + H+ [extracellular space] <-> L-Lysine [c0lr] + H+ [c0lr] | several | - | fig|6666666.1104740.peg.397 | -
CO2 transporter via diffusion | CO2 [extracellular space] -> CO2 [c0sr] | several | - | unknown gene | -
oxidized glutathione irreversible uniport | Oxidized glutathione [extracellular space] -> Oxidized glutathione [c0sr] | several | - | unknown gene | -
manganese transport in via proton symport | Mn2+ [extracellular space] + H+ [extracellular space] -> Mn2+ [c0sr] + H+ [c0sr] | several | 2.A.55.-.- | unknown gene | -
dTTP reversible uniport | TTP [extracellular space] <-> TTP [c0sr] | several | - | unknown gene | -
chlorideion transport out via diffusion | Cl- [extracellular space] -> Cl- [c0sr] | several | - | unknown gene | -
Octadecanoate transport via proton symport | ocdca [extracellular space] + H+ [extracellular space] -> ocdca [c0sr] + H+ [c0sr] | several | - | unknown gene | -
Branched chain amino acid:H+ symporter (Isoleucine) | L-Isoleucine [extracellular space] + H+ [extracellular space] -> L-Isoleucine [c0sr] + H+ [c0sr] | several | - | unknown gene | -
Heme transport via ABC system | Heme [c0sr] + H+ [c0sr] + Phosphate [c0sr] + ADP [c0sr] -> Heme [extracellular space] + H2O [c0sr] + ATP [c0sr] | several | - | unknown gene | -
Heme transport via ABC system | ATP [c0lr] + Heme [extracellular space] + H2O [c0lr] -> Heme [c0lr] + ADP [c0lr] + H+ [c0lr] + Phosphate [c0lr] | several | - | unknown gene | - Closed in the default model.
Thiamine transporter | Thiamin [extracellular space] + H+ [extracellular space] -> Thiamin [c0sr] + H+ [c0sr] | several | - | unknown gene | -
spermidine transport via ABC system | Spermidine [extracellular space] + H2O [c0sr] + ATP [c0sr] -> ADP [c0sr] + H+ [c0sr] + Spermidine [c0sr] + Phosphate [c0sr] | several | 3.6.3.31 | unknown gene | -
Menaquinone transport | Menaquinone 7 [extracellular space] <-> Menaquinone 7 [c0sr] | several | - | unknown gene | -
folate transport via proton simport | Folate [extracellular space] + H+ [extracellular space] -> H+ [c0sr] + Folate [c0sr] | several | - | unknown gene | -
Tetradecanoate transport via proton symport | Myristic acid [extracellular space] + H+ [extracellular space] <-> Myristic acid [c0sr] + H+ [c0sr] | several | - | unknown gene | -
calcium transport in/out via proton antiporter | Ca2+ [extracellular space] + H+ [c0sr] -> Ca2+ [c0sr] + H+ [extracellular space] | several | 2.A.19.-.- | unknown gene | -
rxn Fe TRANS 2 | Fe2+ [extracellular space] <-> Fe2+ [c0sr] | several | - | - | -
rxn N2 TRANS 2 | N2 [extracellular space] <-> N2 [c0sr] | several | - | - | -
L-methionine R-oxide transport via ABC system | H2O [c0lr] + ATP [c0lr] + L-methionine R-oxide [extracellular space] -> L-methionine R-oxide [c0lr] + ADP [c0lr] + Phosphate [c0lr] + H+ [c0lr] | several | - | (fig|6666666.1104740.peg.697 or fig|6666666.1104740.peg.436) and (fig|6666666.1104740.peg.434 or fig|6666666.1104740.peg.698) and unknown gene | -
Lead (Pb+2) ABC transporter | Pb [c0lr] + H2O [c0lr] + ATP [c0lr] -> ADP [c0lr] + Phosphate [c0lr] + H+ [c0lr] + Pb [extracellular space] | several | - | fig|6666666.1104740.peg.342 or fig|6666666.1104740.peg.1180 or fig|6666666.1104740.peg.1206 or fig|6666666.1104740.peg.1382 | -
glycine transport in/out via proton symport | Glycine [extracellular space] + H+ [extracellular space] <-> Glycine [c0lr] + H+ [c0lr] | several | 2.A.3.1.- | fig|6666666.1104740.peg.1874 or fig|6666666.1104740.peg.1008 or fig|6666666.1104740.peg.1492 or fig|6666666.1104740.peg.912 or fig|6666666.1104740.peg.1875 | -
salicin transport via PEP:Pyr PTS | Phosphoenolpyruvate [c0lr] + Salicin [extracellular space] <-> Salicin-6P [c0lr] + Pyruvate [c0lr] | several | - | unknown genes and (fig|6666666.1104740.peg.1959) and unknown genes | -
D-glucosamine transport via PEP:Pyr PTS | Phosphoenolpyruvate [c0lr] + GLUM [extracellular space] <-> D-Glucosamine phosphate [c0lr] + Pyruvate [c0lr] | several | - | (fig|6666666.1104740.peg.1959) and unknown gene | -
D-fructose transport via PEP:Pyr PTS | Phosphoenolpyruvate [c0lr] + D-Fructose [extracellular space] <-> D-fructose-1-phosphate [c0lr] + Pyruvate [c0lr] | several | - | (fig|6666666.1104740.peg.1694) and (fig|6666666.1104740.peg.1959) and (fig|6666666.1104740.peg.1694) and (fig|6666666.1104740.peg.1694) and unknown gene | -
mannitol transport via PEP:Pyr PTS | Phosphoenolpyruvate [c0lr] + D-Mannitol [extracellular space] <-> D-mannitol-1-phosphate [c0lr] + Pyruvate [c0lr] | several | - | unknown genes and (fig|6666666.1104740.peg.1959) and unknown genes | -
maltose transport via PEP:Pyr PTS | Phosphoenolpyruvate [c0lr] + Maltose [extracellular space] <-> maltose-6-phosphate [c0lr] + Pyruvate [c0lr] | several | - | (fig|6666666.1104740.peg.1959) and unknown gene and (fig|6666666.1104740.peg.174) and (fig|6666666.1104740.peg.174) | -
sucrose transport via PEP:Pyr PTS | Phosphoenolpyruvate [c0lr] + Sucrose [extracellular space] <-> 6-Phosphosucrose [c0lr] + Pyruvate [c0lr] | several | - | (fig|6666666.1104740.peg.170) and (fig|6666666.1104740.peg.1959) and (fig|6666666.1104740.peg.170) and unknown gene | -
Galactitol transport via PEP:Pyr PTS | Phosphoenolpyruvate [c0lr] + Dulcose [extracellular space] <-> Galactitol 1-phosphate [c0lr] + Pyruvate [c0lr] | several | - | unknown genes and (fig|6666666.1104740.peg.1959) and unknown gene | -
N-Acetyl-D-glucosamine transport via PEP:Pyr PTS | Phosphoenolpyruvate [c0lr] + N-Acetyl-D-glucosamine [extracellular space] <-> Pyruvate [c0lr] + N-Acetyl-D-glucosamine 6-phosphate [c0lr] | several | - | unknown gene and (fig|6666666.1104740.peg.1959) and unknown genes | -
arbutin transport via PEP:Pyr PTS | Phosphoenolpyruvate [c0lr] + Ursin [extracellular space] <-> Arbutin-6P [c0lr] + Pyruvate [c0lr] | several | - | unknown genes and (fig|6666666.1104740.peg.1959) and unknown genes | -
D-sorbitol transport via PEP:Pyr PTS | Phosphoenolpyruvate [c0lr] + Sorbitol [extracellular space] <-> Sorbitol 6-phosphate [c0lr] + Pyruvate [c0lr] | several | - | unknown genes and (fig|6666666.1104740.peg.1959) and unknown gene and (fig|6666666.1104740.peg.1862) | -
D-mannose transport via PEP:Pyr PTS | Phosphoenolpyruvate [c0lr] + D-Mannose [extracellular space] <-> D-mannose-6-phosphate [c0lr] + Pyruvate [c0lr] | several | - | fig|6666666.1104740.peg.1757 or (unknown gene and (fig|6666666.1104740.peg.1959) and (fig|6666666.1104740.peg.1756) and (fig|6666666.1104740.peg.1755 or fig|6666666.1104740.peg.1753 or fig|6666666.1104740.peg.1754) and (fig|6666666.1104740.peg.1755 or fig|6666666.1104740.peg.1754)) | -
trehalose transport via PEP:Pyr PTS | Phosphoenolpyruvate [c0lr] + TRHL [extracellular space] <-> Trehalose 6-phosphate [c0lr] + Pyruvate [c0lr] | several | - | unknown genes and (fig|6666666.1104740.peg.1959) and unknown gene | -
Cadmium translocating P type ATPase | Cd2+ [c0lr] + H2O [c0lr] + ATP [c0lr] -> ADP [c0lr] + Phosphate [c0lr] + H+ [c0lr] + Cd2+ [extracellular space] | several | 3.6.3.3, 3.6.3.46, 3.A.3.-.- | fig|6666666.1104740.peg.1180 or fig|6666666.1104740.peg.342 or fig|6666666.1104740.peg.1382 or fig|6666666.1104740.peg.1206 | -
ATP phosphohydrolase glycerol 3 phosphate importing | Glycerol-3-phosphate [extracellular space] + H2O [c0lr] + ATP [c0lr] -> ADP [c0lr] + Phosphate [c0lr] + H+ [c0lr] + Glycerol-3-phosphate [c0lr] | several | 3.6.3.20, 7.6.2.j | fig|6666666.1104740.peg.428 or fig|6666666.1104740.peg.429 | -
H2Ot5 | H2O [c0lr] <-> H2O [extracellular space] | several | - | unknown gene | -
Ammonia transport via diffusion | NH3 [extracellular space] <-> NH3 [c0lr] | several | - | fig|6666666.1104740.peg.1935 | -
arginine/ornithine antiporter | L-Arginine [extracellular space] + Ornithine [c0lr] <-> Ornithine [extracellular space] + L-Arginine [c0lr] | several | - | fig|6666666.1104740.peg.1427 or fig|6666666.1104740.peg.1428 | -
phosphate transporting ATPase | H2O [c0lr] + ATP [c0lr] + Phosphate [extracellular space] -> ADP [c0lr] + 2 Phosphate [c0lr] + H+ [c0lr] | several | 3.6.3.27, 3.A.1.7.-, 7.3.2.1 | unknown gene and (fig|6666666.1104740.peg.1887) and unknown genes | - Closed in the default model.
nonpolar amino acid transporting ATPase | H2O [c0lr] + ATP [c0lr] + L-Methionine [extracellular space] -> L-Methionine [c0lr] + ADP [c0lr] + Phosphate [c0lr] + H+ [c0lr] | several | 3.6.3.22 | (fig|6666666.1104740.peg.698 or fig|6666666.1104740.peg.434) and unknown gene and (fig|6666666.1104740.peg.697 or fig|6666666.1104740.peg.436) | -
D serine transport via proton symport | D-Serine [extracellular space] + H+ [extracellular space] <-> D-Serine [c0lr] + H+ [c0lr] | several | 2.A.3.1.- | fig|6666666.1104740.peg.1492 or fig|6666666.1104740.peg.912 or fig|6666666.1104740.peg.1008 or fig|6666666.1104740.peg.1875 or fig|6666666.1104740.peg.1874 | -
SERt2 | L-Serine [extracellular space] + H+ [extracellular space] <-> L-Serine [c0lr] + H+ [c0lr] | several | 2.A.42.-.- | fig|6666666.1104740.peg.1874 or fig|6666666.1104740.peg.1492 or fig|6666666.1104740.peg.1008 or fig|6666666.1104740.peg.912 or fig|6666666.1104740.peg.1875 | -
D methionine transport via ABC system | H2O [c0lr] + ATP [c0lr] + D-Methionine [extracellular space] -> D-Methionine [c0lr] + ADP [c0lr] + Phosphate [c0lr] + H+ [c0lr] | several | 7.4.2.j | unknown gene and (fig|6666666.1104740.peg.434 or fig|6666666.1104740.peg.698) and (fig|6666666.1104740.peg.436 or fig|6666666.1104740.peg.697) | -
Xanthine ion-coupled transport | H+ [extracellular space] + XAN [extracellular space] <-> H+ [c0lr] + XAN [c0lr] | several | 2.A.40.-.- | fig|6666666.1104740.peg.1191 | -
allantoin transport in via proton symport | Allantoin [extracellular space] + H+ [extracellular space] <-> Allantoin [c0lr] + H+ [c0lr] | several | - | fig|6666666.1104740.peg.568 | -
riboflavin transport in via proton symport | Riboflavin [extracellular space] + H+ [extracellular space] <-> H+ [c0lr] + Riboflavin [c0lr] | several | - | fig|6666666.1104740.peg.866 | -
D alanine transport via proton symport | H+ [extracellular space] + D-Alanine [extracellular space] <-> H+ [c0lr] + D-Alanine [c0lr] | several | 2.A.3.1.- | fig|6666666.1104740.peg.1875 or fig|6666666.1104740.peg.1008 or fig|6666666.1104740.peg.1492 or fig|6666666.1104740.peg.912 or fig|6666666.1104740.peg.1874 or (unknown gene and (fig|6666666.1104740.peg.1875 or fig|6666666.1104740.peg.1008 or fig|6666666.1104740.peg.1492 or fig|6666666.1104740.peg.912 or fig|6666666.1104740.peg.1874)) | -
cytosine transport in via proton symport | Cytosine [extracellular space] + H+ [extracellular space] <-> H+ [c0lr] + Cytosine [c0lr] | several | - | fig|6666666.1104740.peg.568 | -
Thiamine transporter | H+ [extracellular space] + Thiamin [extracellular space] <-> Thiamin [c0lr] + H+ [c0lr] | several | - | fig|6666666.1104740.peg.568 | -
ATP phosphohydrolase ferric ion transporting | H2O [c0lr] + ATP [c0lr] + fe3 [extracellular space] -> fe3 [c0lr] + ADP [c0lr] + Phosphate [c0lr] + H+ [c0lr] | several | 3.6.3.30, 7.2.2.e | unknown gene | -
Proton sodium antiport | H+ [c0lr] + Na+ [extracellular space] <-> Na+ [c0lr] + H+ [extracellular space] | several | - | fig|6666666.1104740.peg.97 | -
manganese transport in via proton symport | Mn2+ [extracellular space] + H+ [extracellular space] -> Mn2+ [c0lr] + H+ [c0lr] | several | 2.A.55.-.- | fig|6666666.1104740.peg.865 | -
L-methionine S-oxide transport via ABC system | H2O [c0lr] + ATP [c0lr] + L-Methionine S-oxide [extracellular space] -> L-Methionine S-oxide [c0lr] + ADP [c0lr] + Phosphate [c0lr] + H+ [c0lr] | several | - | (fig|6666666.1104740.peg.697 or fig|6666666.1104740.peg.436) and (fig|6666666.1104740.peg.698 or fig|6666666.1104740.peg.434) and unknown gene | -
Mercury (Hg+2) ABC transporter | Hg2+ [c0lr] + H2O [c0lr] + ATP [c0lr] -> ADP [c0lr] + Phosphate [c0lr] + H+ [c0lr] + Hg2+ [extracellular space] | several | - | fig|6666666.1104740.peg.1206 or fig|6666666.1104740.peg.1382 or fig|6666666.1104740.peg.342 or fig|6666666.1104740.peg.1180 | -
D glucose transport via PEP Pyr PTS | D-Glucose [extracellular space] + Phosphoenolpyruvate [c0lr] -> Pyruvate [c0lr] + D-glucose-6-phosphate [c0lr] | several | - | unknown genes and (fig|6666666.1104740.peg.1959) and unknown gene) or ((fig|6666666.1104740.peg.174) and (fig|6666666.1104740.peg.174)) | - Closed in the default model.
Hypoxanthine ion-coupled transport | H+ [extracellular space] + HYXN [extracellular space] <-> H+ [c0lr] + HYXN [c0lr] | several | - | fig|6666666.1104740.peg.561 | -
Biotin ABC transporter | H2O [c0lr] + ATP [c0lr] + BIOT [extracellular space] -> BIOT [c0lr] + ADP [c0lr] + Phosphate [c0lr] + H+ [c0lr] | several | - | fig|6666666.1104740.peg.69 | -
O2 transport via diffusion | O2 [extracellular space] <-> O2 [c0lr] | several | - | unknown gene | -
Uracil permease | H+ [extracellular space] + Uracil [extracellular space] <-> H+ [c0lr] + Uracil [c0lr] | several | 2.A.40.-.- | fig|6666666.1104740.peg.568 | -
Potassium uptake | K+ [extracellular space] <-> K+ [c0lr] | several | 1.A.1.-.- | fig|6666666.1104740.peg.932 | -
thiamine transport via ABC system | H2O [c0lr] + ATP [c0lr] + Thiamin [extracellular space] -> ADP [c0lr] + Phosphate [c0lr] + H+ [c0lr] + Thiamin [c0lr] | several | 7.6.2.p | (fig|6666666.1104740.peg.1799) and (fig|6666666.1104740.peg.1800) and unknown gene | -
cellobiose transport via PEP:Pyr PTS | Phosphoenolpyruvate [c0lr] + CELB [extracellular space] -> Pyruvate [c0lr] + cellobiose 6-phoshate [c0lr] | several | - | ((fig|6666666.1104740.peg.404 or fig|6666666.1104740.peg.374) and (fig|6666666.1104740.peg.372 or fig|6666666.1104740.peg.1521)) or fig|6666666.1104740.peg.403 or fig|6666666.1104740.peg.373 | - Closed in the default model.
CO2 transporter via diffusion | CO2 [extracellular space] <-> CO2 [c0lr] | several | - | unknown gene | -
oligopeptide transporting ATPase | Cys-Gly [extracellular space] + H2O [c0lr] + ATP [c0lr] -> Phosphate [c0lr] + Cys-Gly [c0lr] + H+ [c0lr] + ADP [c0lr] | several | 3.6.3.23, 3.A.1.5.- | unknown gene | -
folate transport via proton simport | H+ [extracellular space] + Folate [extracellular space] -> H+ [c0lr] + Folate [c0lr] | several | - | unknown gene | -
chlorideion transport out via diffusion | Cl- [extracellular space] -> Cl- [c0lr] | several | - | unknown gene | -
Gly-Leu ABC transporters | Gly-Leu [extracellular space] + ATP [c0lr] + H2O [c0lr] -> Gly-Leu [c0lr] + Phosphate [c0lr] + H+ [c0lr] + ADP [c0lr] | several | 3.A.1.5.- | unknown gene | -
CoA transporter | CoA [extracellular space] -> CoA [c0lr] | several | - | unknown gene | -
oxidized glutathione irreversible uniport | Oxidized glutathione [extracellular space] -> Oxidized glutathione [c0lr] | several | - | unknown gene | -
L-valine transport in via proton symport | L-Valine [extracellular space] + H+ [extracellular space] -> L-Valine [c0lr] + H+ [c0lr] | several | - | unknown gene | -
calcium transport in/out via proton antiporter | Ca2+ [extracellular space] -> Ca2+ [c0lr] | several | 2.A.19.-.- | unknown gene | -
Branched chain amino acid:H+ symporter (Isoleucine) | L-Isoleucine [extracellular space] + H+ [extracellular space] -> H+ [c0lr] + L-Isoleucine [c0lr] | several | - | unknown gene | -
L-tryptophan transport in via proton symport | L-Tryptophan [extracellular space] + H+ [extracellular space] -> L-Tryptophan [c0lr] + H+ [c0lr] | several | 2.A.3.1.- | unknown gene | -
Menaquinone transport | Menaquinone 7 [extracellular space] -> Menaquinone 7 [c0lr] | several | - | unknown gene | -
sulfate transport in via proton symport | Sulfate [extracellular space] + H+ [extracellular space] -> Sulfate [c0lr] + H+ [c0lr] | several | 2.A.53.-.- | unknown gene | -
Gly-Phe ABC transporters | Gly-Phe [extracellular space] + H2O [c0lr] + ATP [c0lr] -> ADP [c0lr] + H+ [c0lr] + Phosphate [c0lr] + Gly-Phe [c0lr] | several | 3.A.1.5.- | unknown gene | -
spermidine transport via ABC system | H2O [c0lr] + ATP [c0lr] + Spermidine [extracellular space] -> Spermidine [c0lr] + ADP [c0lr] + H+ [c0lr] + Phosphate [c0lr] | several | 3.6.3.31 | unknown gene | -
TYRt6 | H+ [extracellular space] + L-Tyrosine [extracellular space] -> H+ [c0lr] + L-Tyrosine [c0lr] | several | 2.A.3.1.- | unknown gene | -
NADH dehydrogenase (demethylmenaquinone-8 & 2.8 protons) | NAD [c0lr] + 2.8 H+ [extracellular space] + 2-Demethylmenaquinol 8 [c0lr] -> 2-Demethylmenaquinone 8 [c0lr] + NADH [c0lr] + 3.8 H+ [c0lr] | several | 1.6.5.3 | unknown gene | -
Octadecanoate transport via proton symport | H+ [extracellular space] + ocdca [extracellular space] -> H+ [c0lr] + ocdca [c0lr] | several | - | unknown gene | -
rxn Glucose TRANS 2 | D-Glucose [extracellular space] <-> D-Glucose [c0lr] | several | - | - | -
rxn H2S TRANS 2 | H2S [extracellular space] <-> H2S [c0lr] | several | - | - | -
rxn cpd00009 TRANS 2 | Phosphate [extracellular space] <-> Phosphate [c0lr] | several | - | - | -
rxn N2 TRANS 2 | N2 [extracellular space] <-> N2 [c0lr] | several | - | - | -
Community_biomass | 0.5 Biomass [c0lr] + 0.5 Biomass [c0sr] -> Biomass [cytosol] | several | - | - | -
Copper transport via ABC system | Cu2+ [extracellular space] + H2O [c0sr] + ATP [c0sr] -> Cu2+ [c0sr] + ADP [c0sr] + Phosphate [c0sr] + H+ [c0sr] | several | - | fig|6666666.1104745.peg.927 or fig|6666666.1104745.peg.1025 or fig|6666666.1104745.peg.2806 or fig|6666666.1104745.peg.2805 or fig|6666666.1104745.peg.2233 or fig|6666666.1104745.peg.2466 | -
Copper transporting ATPase | H2O [c0sr] + ATP [c0sr] + Cu2+ [c0sr] -> ADP [c0sr] + Phosphate [c0sr] + Cu2+ [extracellular space] + H+ [c0sr] | several | 3.6.3.-, 3.6.3.4, 3.A.3.-.- | fig|6666666.1104745.peg.1025 or fig|6666666.1104745.peg.927 or fig|6666666.1104745.peg.2806 or fig|6666666.1104745.peg.2805 or fig|6666666.1104745.peg.2233 or fig|6666666.1104745.peg.2466 | -
Copper transport via ABC system | H2O [c0lr] + ATP [c0lr] + Cu2+ [extracellular space] -> Cu2+ [c0lr] + ADP [c0lr] + Phosphate [c0lr] + H+ [c0lr] | several | - | fig|6666666.1104740.peg.1382 or fig|6666666.1104740.peg.1206 or fig|6666666.1104740.peg.1180 or fig|6666666.1104740.peg.342 | -
Copper transporting ATPase | H2O [c0lr] + ATP [c0lr] + Cu2+ [c0lr] -> ADP [c0lr] + Phosphate [c0lr] + Cu2+ [extracellular space] + H+ [c0lr] | several | 3.6.3.-, 3.6.3.4, 3.A.3.-.- | fig|6666666.1104740.peg.1180 or fig|6666666.1104740.peg.342 or fig|6666666.1104740.peg.1382 or fig|6666666.1104740.peg.1206 | -
Mg2 plus importing ATPase | Mg [extracellular space] + H2O [c0sr] + ATP [c0sr] -> Mg [c0sr] + ADP [c0sr] + Phosphate [c0sr] + H+ [c0sr] | several | 3.6.3.2, 7.2.2.m | unknown gene | -
magnesium transport in/out via permease (no H+) | Mg [c0sr] <-> Mg [extracellular space] | several | 1.A.35.-.- | fig|6666666.1104745.peg.1431 | -
Mg2 plus importing ATPase | H2O [c0lr] + ATP [c0lr] + Mg [extracellular space] -> Mg [c0lr] + ADP [c0lr] + Phosphate [c0lr] + H+ [c0lr] | several | 3.6.3.2, 7.2.2.m | unknown gene | -
magnesium transport in/out via permease (no H+) | Mg [c0lr] <-> Mg [extracellular space] | several | 1.A.35.-.- | fig|6666666.1104740.peg.1951 | -

Subsystem: Transport